One subsystem of filtered-Reactions.tbl (DriesClose/Validation-PaRMMoSaHN), a genome-scale metabolic model of an organism or community that the file does not name: 5 reactions and 7 genes.

1. 1-Deoxy-D-xylulose-5-phosphate pyruvate-lyase (carboxylating), EC 2.2.1.7, 4.1.3.37
   H+ + Pyruvate + Glyceraldehyde3-phosphate -> CO2 + 1-deoxy-D-xylulose5-phosphate  (cytosol)
   Genes: BCPNCO_10670 or BCPNCO_19650
   KEGG R05636; MetaNetX MNXR97831

2. thiazole synthase, EC 2.8.1.10
   1-deoxy-D-xylulose5-phosphate + C-terminal Gly-NH-CH(2)-C(O)SH residue + Iminoglycine -> 2 H2O + (2R,5Z)-4-methyl-5-[2-(phosphonatooxy)ethylidene]-2,5-dihydro-1,3-thiazole-2-carboxylate + C-terminal Gly-Gly residue  (cytosol)
   Genes: BCPNCO_14940

3. 2-iminoacetate synthase, EC 4.1.99.19
   NADPH + S-Adenosyl-L-methionine + L-Tyrosine -> H+ + NADP + L-Methionine + 5'-Deoxyadenosine + Iminoglycine + p-Cresol  (cytosol)
   Genes: BCPNCO_14935

4. RXN-9787, EC 2.8.1.7
   L-Cysteine + a [ThiI sulfur-carrier protein]-L-cysteine -> L-Alanine + a ThiI persulfide  (cytosol)
   Genes: BCPNCO_11450 or BCPNCO_15190 or BCPNCO_16820

5. RXN-9788, EC 2.8.1.7
   2 Reducedferredoxin + a ThiI persulfide + Adenylated-ThiS-Proteins -> AMP + 2 Oxidizedferredoxin + a [ThiI sulfur-carrier protein]-L-cysteine + C-terminal Gly-NH-CH(2)-C(O)SH residue  (cytosol)
   Genes: BCPNCO_11450 or BCPNCO_15190 or BCPNCO_16820

Subsystem: THIAZOLE-SYN-GS1